Listeria_monocytogenes_FSL_R2_561 (opencobra/cobratoolbox): genome-scale metabolic model of Listeria monocytogenes
File Listeria_monocytogenes_FSL_R2_561.mat in the GitHub repository opencobra/cobratoolbox.
Stefania Magnusdottir, Almut Heinken, Laura Kutt, Dmitry Ravcheev, Eugen Bauer, Ines Thiele

The model has 1315 reactions, 1098 metabolites and 837 genes. Metabolites by compartment: cytosol 958, extracellular space 140.

Subsystems (reactions, genes):
- Glycerophospholipid metabolism: 164, 20
- Exchange/demand reaction: 153, 113
- Transport, extracellular: 146, 163
- Fatty acid synthesis: 132, 8
- Nucleotide interconversion: 61, 26
- Cell wall biosynthesis: 57, 29
- Valine, leucine, and isoleucine metabolism: 34, 18
- Vitamin B12 metabolism: 33, 22
- Glycolysis/gluconeogenesis: 30, 38
- Folate metabolism: 26, 21
- Pyrimidine synthesis: 25, 15
- Arginine and Proline Metabolism: 24, 20
- Methionine and cysteine metabolism: 19, 17
- Fatty acid oxidation: 19, 6
- Glycine, serine, alanine and threonine metabolism: 19, 19
- Peptide metabolism: 18, 2
- Starch and sucrose metabolism: 17, 17
- Pyruvate metabolism: 16, 25
- Ubiquinone and other terpenoid-quinone biosynthesis: 16, 10
- NAD metabolism: 16, 12
- Pentose phosphate pathway: 16, 31
- Terpenoid backbone biosynthesis: 15, 12
- Histidine metabolism: 12, 12
- Citric acid cycle: 11, 7
- Purine synthesis: 11, 12
- Aminosugar metabolism: 11, 19
- Phenylalanine metabolism: 11, 13
- Pyrimidine catabolism: 11, 5
- CoA synthesis: 10, 10
- Alanine and aspartate metabolism: 10, 14
- Heme synthesis: 10, 11
- Inositol phosphate metabolism: 9, 7
- Tryptophan metabolism: 9, 9
- Energy metabolism: 9, 24
- Glyoxylate and dicarboxylate metabolism: 9, 4
- Purine catabolism: 8, 7
- Lysine metabolism: 8, 7
- Fructose and mannose metabolism: 8, 10
- Urea cycle: 7, 4
- Glutamate metabolism: 7, 9
- Vitamin B2 metabolism: 7, 11
- Galactose metabolism: 7, 6
- Propanoate metabolism: 5, 9
- Butanoate metabolism: 5, 3
- Squalene and cholesterol synthesis: 5, 5
- Vitamin B6 metabolism: 4, 5
- Pentose and glucuronate interconversions: 4, 8
- Nucleotide salvage pathway: 4, 5
- Glutathione metabolism: 4, 5
- Bile acid metabolism: 4, 1
- Thiamine metabolism: 4, 6
- Cholesterol metabolism: 3, 5
- Nucleotide sugar metabolism: 3, 3
- Tyrosine metabolism: 3, 3
- ROS detoxification: 3, 4
- Unassigned: 3, 3
- Biotin metabolism: 2, 3
- Oxidative phosphorylation: 2, 1
- tRNA Charging: 2, 2
- Benzoate degradation: 1, 1
- beta-Alanine metabolism: 1, 1
- Aminobenzoate degradation: 1, 1
- N-glycan synthesis: 1, 1
- Tetrahydrobiopterin metabolism: 1, 1
- Miscellaneous: 1, 0
- Biosynthesis of siderophore group nonribosomal peptides: 1, 1
- Lipoate metabolism: 1, 2
- Naphthalene degradation: 1, 1
- Plant polysaccharide degradation: 1, 1
- Lipopolysaccharide biosynthesis: 1, 1
- Others: 1, 1
- Sulfur metabolism: 1, 3
- Reactions with no subsystem: 1, 0

Biomass reaction biomass205: 37.16 Water + 0.0079397 Nicotinamide adenine dinucleotide phosphate + 0.0079397 acyl carrier protein + 0.0079397 Coenzyme A + 0.0079397 Thiamine diphosphate + 0.0079397 S-Adenosyl-L-methionine + 41.2914 ATP + 0.0079397 Nicotinamide adenine dinucleotide + 0.042403 GTP + 0.26101 L-glutamate(1-) + 0.26101 L-glutamine + 0.013437 dTTP + 0.026124 CTP + 0.013437 dATP + 0.013437 dCTP + 0.013437 dGTP + 0.0079397 Adenosylcobalamin + 0.14833 L-aspartate(1-) + 0.0079397 Putrescine + 0.0079397 10-Formyltetrahydrofolate + 0.0079397 5,6,7,8-Tetrahydrofolate + 0.26756 L-alanine + 0.40933 Glycine + 0.081948 L-histidine + 0.34746 L-leucine + 0.18684 L-threonine + 0.0079397 2-Demethylmenaquinone 8 + 0.0079397 Menaquinone 8 + 0.056954 L-cysteine + 0.1934 L-argininium(1+) + 0.14833 L-asparagine + 0.0079397 calcium(2+) + 0.0079397 potassium + 0.0085871 Phosphatidylglycerol (dioctadecanoyl, n-C18:0) + 0.0085871 cardiolipin (tetraoctadecanoyl, n-C18:0) + 0.0085871 Phosphatidylglycerol (14-methyl-hexadecanoyl, anteiso-C17) + 0.0085871 cardiolipin (14-methyl-hexadecanoyl, anteiso-C17) + 0.0085871 Phosphatidylglycerol (15-methyl-hexadecanoyl, iso-C17) + 0.0085871 cardiolipin (15-methyl-hexadecanoyl, iso-C17) + 0.0079397 Co2+ + 0.028225 UTP + 0.0079397 Ubiquinone-8 + 0.0079397 Cu2+ + 0.0079397 Flavin adenine dinucleotide oxidized + 0.3237 L-lysinium(1+) + 0.0079397 Fe2+ + 0.0079397 Protoheme + 0.0079397 Fe3+ + 0.21675 L-serine + 0.1135 L-methionine + 0.0079397 Reduced glutathione + 0.17619 L-phenylalanine + 0.16103 L-proline + 0.11104 L-tyrosine + 0.27043 L-isoleucine + 0.0018061 Undecaprenyl diphosphate + 0.0079397 5-Methyltetrahydrofolate + 0.0079397 magnesium + 0.0079397 Mn2+ + 0.0018061 Peptidoglycan polymer (n subunits) + 0.0079397 Pyridoxal 5'-phosphate + 0.0085871 phosphatidylethanolamine (dioctadecanoyl, n-C18:0) + 0.0085871 Phosphatidylethanolamine (14-methyl-hexadecanoyl, anteiso-C17) + 0.0085871 Phosphatidylethanolamine (15-methyl-hexadecanoyl, iso-C17) + 0.0079397 Riboflavin + 0.0079397 Siroheme + 0.0079397 sulfate + 0.0079397 Spermidine + 0.0018061 Stearoyllipoteichoic acid (n=24), linked, unsubstituted + 0.0018061 Anteisoheptadecanoyllipoteichoic acid (n=24), linked, unsubstituted + 0.0018061 Isoheptadecanoyllipoteichoic acid (n=24), linked, unsubstituted + 0.0018061 Stearoyllipoteichoic acid (n=24), linked, glucose substituted + 0.0018061 Anteisoheptadecanoyllipoteichoic acid (n=24), linked, glucose substituted + 0.0018061 Isoheptadecanoyllipoteichoic acid (n=24), linked, glucose substituted + 0.0018061 Stearoyllipoteichoic acid (n=24), linked, D-alanine substituted + 0.0018061 Anteisoheptadecanoyllipoteichoic acid (n=24), linked, D-alanine substituted + 0.0018061 Isoheptadecanoyllipoteichoic acid (n=24), linked, D-alanine substituted + 0.0018061 minor teichoic acid (acetylgalactosamine glucose phosphate, n=30) + 0.0018061 Stearoyllipoteichoic acid (n=24), linked, N-acetyl-D-glucosamine + 0.0018061 Anteisoheptadecanoyllipoteichoic acid (n=24), linked, N-acetyl-D-glucosamine + 0.0018061 Isoheptadecanoyllipoteichoic acid (n=24), linked, N-acetyl-D-glucosamine + 0.0018061 glycerol teichoic acid (n=45), linked, D-ala substituted + 0.0018061 glycerol teichoic acid (n=45), linked, glucose substituted + 0.0018061 glycerol teichoic acid (n=45), linked, unsubstituted + 0.054496 L-tryptophan + 0.30772 L-valine + 0.0079397 Zinc + DNA replication + Protein biosynthesis + 0.0079397 Chloride + RNA transcription => 41.257 proton + 41.2491 hydrogenphosphate + 0.18489 Diphosphate + 41.257 ADP + 0.0079397 apoprotein + 0.0079397 Cobinamide + Produced biomass + 0.0079397 5,6-Dimethylbenzimidazole + 0.0072242 Peptidoglycan polymer (n-1 subunits)